Pentose and glucuronate interconversions - Klebsiella michiganensis KCTC 1686
KEGG pathway kox00040
Organism: Klebsiella michiganensis KCTC 1686 (Prokaryotes > Bacteria > Enterobacteria > Klebsiella)
The steps and any description are KEGG's general ones. This genome's genes are matched to them by orthology.
Class: Metabolism > Carbohydrate metabolism

Glucuronate degradation, glucuronate => pyruvate + glyceraldehyde-3P (module M00061, complete in this genome):
1. D-Glucuronate <=> D-Fructuronate (R01482, EC 5.3.1.12). Catalysed by glucuronate isomerase: KOX_03380.
2. D-Fructuronate <=> D-Mannonate. D-Mannonate + NAD+ <=> D-Fructuronate + NADH + H+ (R02454, EC 1.1.1.57). Catalysed by fructuronate reductase: KOX_11850, KOX_21505.
3. D-Mannonate <=> 2-Dehydro-3-deoxy-D-gluconate. D-Mannonate <=> 2-Dehydro-3-deoxy-D-gluconate + H2O (R05606, EC 4.2.1.8). Catalysed by mannonate dehydratase: KOX_11855; mannonate dehydratase: KOX_00840, KOX_21520.
4. 2-Dehydro-3-deoxy-D-gluconate <=> 2-Dehydro-3-deoxy-6-phospho-D-gluconate. ATP + 2-Dehydro-3-deoxy-D-gluconate <=> ADP + 2-Dehydro-3-deoxy-6-phospho-D-gluconate (R01541, EC 2.7.1.45). Catalysed by 2-dehydro-3-deoxygluconokinase: KOX_05360, KOX_05550.
5. 2-Dehydro-3-deoxy-6-phospho-D-gluconate <=> Pyruvate + D-Glyceraldehyde 3-phosphate. 2-Dehydro-3-deoxy-6-phospho-D-gluconate <=> D-Glyceraldehyde 3-phosphate + Pyruvate (R05605, EC 4.1.2.14). Catalysed by 2-dehydro-3-deoxyphosphogluconate aldolase / (4S)-4-hydroxy-2-oxoglutarate aldolase: KOX_23850; 2-dehydro-3-deoxy-phosphogluconate aldolase: KOX_02445.

Galacturonate degradation, bacteria, galacturonate => pyruvate + glyceraldehyde-3P (module M00631, complete in this genome):
1. D-Galacturonate <=> D-Tagaturonate (R01983, EC 5.3.1.12). Catalysed by glucuronate isomerase: KOX_03380.
2. D-Tagaturonate => D-Altronate. D-Altronate + NAD+ <=> D-Tagaturonate + NADH + H+ (R02555, EC 1.1.1.58). Catalysed by tagaturonate reductase: KOX_21230, KOX_10130.
3. D-Altronate => 2-Dehydro-3-deoxy-D-gluconate. D-Altronate <=> 2-Dehydro-3-deoxy-D-gluconate + H2O (R01540, EC 4.2.1.7). Catalysed by altronate hydrolase: KOX_03375, KOX_04830.
4. 2-Dehydro-3-deoxy-D-gluconate <=> 2-Dehydro-3-deoxy-6-phospho-D-gluconate. Reaction R01541 (KOX_05360, KOX_05550), as in step 4 of module M00061.
5. 2-Dehydro-3-deoxy-6-phospho-D-gluconate <=> Pyruvate + D-Glyceraldehyde 3-phosphate. Reaction R05605 (KOX_23850, KOX_02445), as in step 5 of module M00061.

Pectin degradation (module M00081, partly present):
1. Pectin => Pectate. Pectin + n H2O <=> n Methanol + Pectate (R02362, EC 3.1.1.11). Catalysed by pectinesterase: KOX_14875, KOX_19780.
2. Pectate => Digalacturonate. Pectate + H2O <=> Digalacturonate + Pectate (R02360, EC 3.2.1.15). Catalysed by polygalacturonase: KOX_12240.
3. Digalacturonate => D-Galacturonate. Reaction R07413. No gene is listed for this step.

Further reactions:
  UDP-glucose <=> UDP-glucuronate. UDP-glucose + H2O + 2 NAD+ <=> UDP-glucuronate + 2 NADH + 2 H+ (R00286, EC 1.1.1.22). Catalysed by UDPglucose 6-dehydrogenase: KOX_25120.
  Xylitol <=> D-Xylulose. Xylitol + NAD+ <=> D-Xylulose + NADH + H+ (R01896, EC 1.1.1.14). Catalysed by L-iditol 2-dehydrogenase: KOX_18020.
  D-Xylulose <=> D-Xylulose 5-phosphate. ATP + D-Xylulose <=> ADP + D-Xylulose 5-phosphate (R01639, EC 2.7.1.17). Catalysed by xylulokinase: KOX_25450, KOX_05620.
  D-Glucose 1-phosphate => UDP-glucose. UTP + D-Glucose 1-phosphate <=> Diphosphate + UDP-glucose (R00289, EC 2.7.7.9). Catalysed by UTP--glucose-1-phosphate uridylyltransferase: KOX_25220, KOX_23040.
  L-Gulonate <=> D-Fructuronate. L-Gulonate + NAD+ <=> D-Fructuronate + NADH + H+ (R10848, EC 1.1.1.380). Catalysed by L-gulonate 5-dehydrogenase: KOX_21515.
  3-Dehydro-L-gulonate <=> (4R,5S)-4,5,6-Trihydroxy-2,3-dioxohexanoate. 3-Dehydro-L-gulonate + NAD+ <=> (4R,5S)-4,5,6-Trihydroxy-2,3-dioxohexanoate + NADH + H+ (R02637, EC 1.1.1.130). Catalysed by 3-dehydro-L-gulonate 2-dehydrogenase: KOX_05675.
  3-Dehydro-L-gulonate <=> (4R,5S)-4,5,6-Trihydroxy-2,3-dioxohexanoate. 3-Dehydro-L-gulonate + NADP+ <=> (4R,5S)-4,5,6-Trihydroxy-2,3-dioxohexanoate + NADPH + H+ (R02639, EC 1.1.1.130). Catalysed by 3-dehydro-L-gulonate 2-dehydrogenase: KOX_05675.
  3-Dehydro-L-gulonate => 3-Dehydro-L-gulonate 6-phosphate. 3-Dehydro-L-gulonate + ATP <=> 3-Dehydro-L-gulonate 6-phosphate + ADP (R07127, EC 2.7.1.53). Catalysed by L-xylulokinase: KOX_14470, KOX_20985, KOX_05695.
  3-Dehydro-L-gulonate 6-phosphate => L-Xylulose 5-phosphate. 3-Dehydro-L-gulonate 6-phosphate + H+ <=> L-Xylulose 5-phosphate + CO2 (R07125, EC 4.1.1.85). Catalysed by 3-dehydro-L-gulonate-6-phosphate decarboxylase: ulaD (KOX_08940), sgbH (KOX_05700).
  L-Xylulose <=> L-Xylulose 5-phosphate. ATP + L-Xylulose <=> ADP + L-Xylulose 5-phosphate (R01901, EC 2.7.1.53). Catalysed by L-xylulokinase: KOX_14470, KOX_20985, KOX_05695.
  L-Xylulose <=> L-Xylulose 1-phosphate. ATP + L-Xylulose <=> ADP + L-Xylulose 1-phosphate (R01902, EC 2.7.1.5). Catalysed by rhamnulokinase: rhaB (KOX_07210).
  L-Xylulose 1-phosphate <=> Glycerone phosphate + Glycolaldehyde (R01785, EC 4.1.2.19). Catalysed by rhamnulose-1-phosphate aldolase: KOX_07200.
  2-Dehydro-3-deoxy-D-xylonate <=> Pyruvate. 2-Dehydro-3-deoxy-D-xylonate <=> Pyruvate + Glycolaldehyde (R01782, EC 4.1.2.28). Catalysed by 2-dehydro-3-deoxy-D-pentonate aldolase: KOX_04820.
  D-Xylose <=> D-Xylulose (R01432, EC 5.3.1.5). Catalysed by xylose isomerase: KOX_05625.
  D-Xylulose <=> D-Lyxose (R01898, EC 5.3.1.15). Catalysed by D-lyxose ketol-isomerase: KOX_06110.
  Pectate => D-Galacturonate. Pectate + H2O <=> D-Galacturonate + Pectate (R01982, EC 3.2.1.15). Catalysed by polygalacturonase: KOX_12240.
  Pectate => 4-(4-Deoxy-alpha-D-gluc-4-enuronosyl)-D-galacturonate. Pectate <=> 4-(4-Deoxy-alpha-D-gluc-4-enuronosyl)-D-galacturonate + Pectate (R02361, EC 4.2.2.2, 4.2.2.9). Catalysed by pectate lyase: KOX_16835; pectate disaccharide-lyase: KOX_06695.
  4-(4-Deoxy-alpha-D-gluc-4-enuronosyl)-D-galacturonate => 5-Dehydro-4-deoxy-D-glucuronate. 4-(4-Deoxy-alpha-D-gluc-4-enuronosyl)-D-galacturonate <=> 2 5-Dehydro-4-deoxy-D-glucuronate (R04382, EC 4.2.2.6). Catalysed by oligogalacturonide lyase: KOX_01790, KOX_01755.
  Digalacturonate => 4-Deoxy-L-threo-hex-4-enopyranuronate. Digalacturonate <=> 4-Deoxy-L-threo-hex-4-enopyranuronate + D-Galacturonate (R13198, EC 4.2.2.6). Catalysed by oligogalacturonide lyase: KOX_01790, KOX_01755.
  4-Deoxy-L-threo-hex-4-enopyranuronate <=> 5-Dehydro-4-deoxy-D-glucuronate (R13196, EC 4.2.99.25). Catalysed by unsaturated pyranuronate lyase: KOX_01730.
  2-Dehydro-3-deoxy-D-gluconate <=> (4S)-4,6-Dihydroxy-2,5-dioxohexanoate. 2-Dehydro-3-deoxy-D-gluconate + NAD+ <=> (4S)-4,6-Dihydroxy-2,5-dioxohexanoate + NADH + H+ (R01542, EC 1.1.1.127). Catalysed by 2-dehydro-3-deoxy-D-gluconate 5-dehydrogenase: KOX_01785, KOX_18245.
  D-Ribulose 5-phosphate <=> D-Xylulose 5-phosphate (R01529, EC 5.1.3.1). Catalysed by ribulose-phosphate 3-epimerase: KOX_04590.
  D-Arabinose <=> D-Ribulose (R01577, EC 5.3.1.3). Catalysed by L-fucose/D-arabinose isomerase: fucI (KOX_01280).
  D-Ribulose <=> D-Ribulose 5-phosphate. ATP + D-Ribulose <=> ADP + D-Ribulose 5-phosphate (R01526, EC 2.7.1.16, 2.7.1.47). Catalysed by L-ribulokinase: KOX_10765; D-ribulokinase: KOX_25475.
  D-Ribulose => D-Ribulose 1-phosphate. ATP + D-Ribulose <=> ADP + D-Ribulose 1-phosphate (R12695, EC 2.7.1.51). Catalysed by L-fuculokinase: KOX_01285.
  D-Ribulose 1-phosphate <=> Glycerone phosphate + Glycolaldehyde (R12696, EC 4.1.2.17). Catalysed by L-fuculose-phosphate aldolase: KOX_01270.
  L-Arabinose <=> L-Ribulose (R01761, EC 5.3.1.4). Catalysed by L-arabinose isomerase: KOX_10760.
  L-Ribulose <=> L-Ribulose 5-phosphate. ATP + L-Ribulose <=> ADP + L-Ribulose 5-phosphate (R02439, EC 2.7.1.16). Catalysed by L-ribulokinase: KOX_10765.
  L-Ribulose 5-phosphate <=> L-Xylulose 5-phosphate (R03244, EC 5.1.3.22). Catalysed by L-ribulose-5-phosphate 3-epimerase: KOX_08945, KOX_05705, KOX_14475.
  L-Ribulose 5-phosphate <=> D-Xylulose 5-phosphate (R05850, EC 5.1.3.4). Catalysed by L-ribulose-5-phosphate 4-epimerase: sgaE (KOX_08950), sgbE (KOX_14480), sgbE (KOX_05710), araD (KOX_10755).
  Ribitol <=> D-Ribulose. Ribitol + NAD+ <=> D-Ribulose + NADH + H+ (R01895, EC 1.1.1.56). Catalysed by ribitol 2-dehydrogenase: KOX_25470.
  D-Arabitol <=> D-Xylulose. D-Arabitol + NAD+ <=> D-Xylulose + NADH + H+ (R05604, EC 1.1.1.11). Catalysed by D-arabinitol 4-dehydrogenase: KOX_25455.

Modules complete in this genome:
  Glucuronate degradation, glucuronate => pyruvate + glyceraldehyde-3P (M00061)
  Galacturonate degradation, bacteria, galacturonate => pyruvate + glyceraldehyde-3P (M00631)
